Glycerophospholipid metabolism in Gardnerella vaginalis 409-05
Subsystem of 553190.4 (emmamglass/PATHGENN), a genome-scale metabolic model of Gardnerella vaginalis 409-05. It holds 5 reactions and 5 genes.
The model file names no subsystems; reactions are grouped by the subsystem or pathway that their identifiers have in BiGG, VMH, KEGG or MetaCyc, so a group may be only a fragment of its pathway.
The model names genes by KEGG entries, such as gva:HMPREF0424_1234. These are probably homologs, not this organism's own genes.

1. 1.1.1.8-RXN (rxn37873_c), EC 1.1.1.94
   Glycerol-3-phosphate + NAD <=> NADH + H+ + Glycerone-phosphate  (cytosol)
   Genes: gva:HMPREF0424_1234

2. Glycerol-3-Phosphate Dehydrogenase (Nad(P)+)-(Nadp) (rxn31786_c), EC 1.1.1.94
   NADP + Glycerol-3-phosphate <=> NADPH + H+ + Glycerone-phosphate  (cytosol)
   Genes: gva:HMPREF0424_1234

3. CTP:phosphatidate cytidyltransferase (rxn06043_c), EC 2.7.7.41
   CTP + 1,2-diacyl-sn-glycerol 3-phosphate <=> PPi + CDP-diacylglycerol  (cytosol)
   Genes: gva:HMPREF0424_0805

4. Cdp-Diacylglycerol:Phosphatidylglycerol 3-Phosphatidyltransferase (rxn06081_c), EC 2.7.8.-
   CDP-diacylglycerol + Phosphatidylglycerol <=> Cardiolipin + CMP + H+  (cytosol)
   Genes: gva:HMPREF0424_0802

5. CDPdiacylglycerol:sn-glycerol-3-phosphate 3-phosphatidyltransferase (rxn06045_c), EC 2.7.8.5
   Glycerol-3-phosphate + CDP-diacylglycerol <=> Phosphatidylglycerophosphate + CMP + H+  (cytosol)
   Genes: gva:HMPREF0424_0840 or gva:HMPREF0424_1023